1-butanol autotrophic biosynthesis (engineered) in Roseburia hominis
Subsystem of Generated by homology with MetaCyc database (JunGeng/Microbiota-D3), a genome-scale metabolic model of Roseburia hominis. It holds 4 reactions and 7 genes.

1. 2,3-bisphosphoglycerate-independent phosphoglycerate mutase;2,3-bisphosphoglycerate-dependent phosphoglycerate mutase;cofactor-independent phosphoglycerate mutase, EC 5.4.2.12
   2-phospho-D-glycerate ⇌ 3-phospho-D-glycerate  (system)
   Genes: WP_014078696.1 or WP_014079201.1
   Rhea 15904; KEGG R01518

2. phosphoglycerate kinase;3-phosphoglycerate kinase, EC 2.7.2.3
   ATP + 3-phospho-D-glycerate ⇌ ADP + 3-phospho-D-glyceroyl-phosphate  (system)
   Genes: WP_014079198.1
   Rhea 14804; KEGG R01512

3. enolase;phosphoglycerate enolase;phosphopyruvate hydratase, EC 4.2.1.11
   2-phospho-D-glycerate ⇌ phosphoenolpyruvate + H2O  (system)
   Genes: WP_014080388.1 or WP_044024975.1
   Rhea 10167; KEGG R00658

4. pyruvate kinase, EC 2.7.1.40
   ADP + phosphoenolpyruvate + H+ → ATP + pyruvate  (system)
   Genes: WP_014078830.1 or WP_014081010.1
   Rhea 18157; KEGG R00200